One subsystem of iRhto1108C (ranaabarghout/kinGEMs), a genome-scale metabolic model of an organism or community that the file does not name: 28 reactions and 28 genes.
The model file names no subsystems; reactions are grouped by the subsystem or pathway that their identifiers have in BiGG, VMH, KEGG or MetaCyc, so a group may be only a fragment of its pathway.

1. alanyl-tRNA synthetase, EC 6.1.1.7
   L-alanine + ATP + tRNA(Ala), cytoplasmic -> Ala-tRNA(Ala) + AMP + diphosphate  (cytoplasm)
   Genes: ALA1

2. arginyl-tRNA synthetase, EC 6.1.1.19
   L-arginine + ATP + tRNA(Arg), cytoplasmic -> AMP + Arg-tRNA(Arg) + diphosphate  (cytoplasm)
   Genes: YDR341C

3. asparaginyl-tRNA synthetase, miotchondrial, EC 6.1.1.22
   L-asparagine + ATP + tRNA(Asn), cytoplasmic -> AMP + Asn-tRNA(Asn) + diphosphate  (cytoplasm)
   Genes: DED81

4. asparaginyl-tRNA synthetase, miotchondrial, EC 6.1.1.22
   L-asparagine + ATP + tRNA(Asn), cytoplasmic -> AMP + Asn-tRNA(Asn) + diphosphate  (mitochondrion)
   Genes: SLM5

5. Aspartyl-tRNA synthetase, EC 6.1.1.12
   L-aspartate + ATP + tRNA(Asp), cytoplasmic -> AMP + Asp-tRNA(Asp) + diphosphate  (cytoplasm)
   Genes: DPS1

6. cysteinyl-tRNA synthetase, EC 6.1.1.16
   ATP + L-cysteine + tRNA(Cys), cytoplasmic -> AMP + Cys-tRNA(Cys) + diphosphate  (cytoplasm)
   Genes: YNL247W

7. glutaminyl-tRNA synthetase, EC 6.1.1.18
   ATP + L-glutamine + tRNA(Gln), cytoplasmic -> AMP + Gln-tRNA(Gln) + diphosphate  (cytoplasm)
   Genes: GLN4

8. glycyl-tRNA synthetase, EC 6.1.1.14
   ATP + L-glycine + tRNA(Gly), cytoplasmic -> AMP + Gly-tRNA(Gly) + diphosphate  (cytoplasm)
   Genes: GRS1

9. histidyl-tRNA synthetase, EC 6.1.1.21
   ATP + L-histidine + tRNA(His), cytoplasmic -> AMP + His-tRNA(His) + diphosphate  (cytoplasm)
   Genes: HTS1

10. histidyl-tRNA synthetase, EC 6.1.1.21
   ATP + L-histidine + tRNA(His), cytoplasmic -> AMP + His-tRNA(His) + diphosphate  (mitochondrion)
   Genes: HTS1

11. isoleucyl-tRNA synthetase, EC 6.1.1.5
   ATP + L-isoleucine + tRNA(Ile), cytoplasmic -> AMP + Ile-tRNA(Ile) + diphosphate  (cytoplasm)
   Genes: ILS1

12. isoleucyl-tRNA synthetase, EC 6.1.1.5
   ATP + L-isoleucine + tRNA(Ile), cytoplasmic -> AMP + Ile-tRNA(Ile) + diphosphate  (mitochondrion)
   Genes: ISM1

13. leucyl-tRNA synthetase, EC 6.1.1.4
   ATP + L-leucine + tRNA(Leu), cytoplasmic -> AMP + Leu-tRNA(Leu) + diphosphate  (cytoplasm)
   Genes: CDC60

14. lysyl-tRNA synthetase, EC 6.1.1.6
   ATP + L-lysine + tRNA(Lys), cytoplasmic -> AMP + Lys-tRNA(Lys) + diphosphate  (cytoplasm)
   Genes: KRS1

15. methionyl-tRNA synthetase, EC 6.1.1.10
   ATP + L-methionine + tRNA(Met), cytoplasmic -> AMP + Met-tRNA(Met) + diphosphate  (cytoplasm)
   Genes: MES1

16. methionyl-tRNA synthetase, EC 6.1.1.10
   ATP + L-methionine + tRNA(Met), cytoplasmic -> AMP + Met-tRNA(Met) + diphosphate  (mitochondrion)
   Genes: MSM1

17. methionyl-tRNA formyltransferase, EC 2.1.2.9
   10-formyl-THF + Met-tRNA(Met) -> fMet-tRNA(fMet) + H+ + THF  (mitochondrion)
   Genes: FMT1

18. phenylalanyl-tRNA synthetase, EC 6.1.1.20
   ATP + L-phenylalanine + tRNA(Phe), cytoplasmic -> AMP + Phe-tRNA(Phe) + diphosphate  (cytoplasm)
   Genes: FRS2 and FRS1

19. phenylalanyl-tRNA synthetase, EC 6.1.1.20
   ATP + L-phenylalanine + tRNA(Phe), cytoplasmic -> AMP + Phe-tRNA(Phe) + diphosphate  (mitochondrion)
   Genes: MSF1

20. prolyl-tRNA synthetase, EC 6.1.1.15
   ATP + L-proline + tRNA(Pro), cytoplasmic -> AMP + H+ + diphosphate + Pro-tRNA(Pro)  (cytoplasm)
   Genes: YHR020W

21. seryl-tRNA synthetase, EC 6.1.1.11
   ATP + L-serine + tRNA(Ser), cytoplasmic -> AMP + diphosphate + Ser-tRNA(Ser)  (cytoplasm)
   Genes: SES1 or (SES1 and DIA4)

22. threonyl-tRNA synthetase, EC 6.1.1.3
   ATP + L-threonine + tRNA(Thr), cytoplasmic -> AMP + diphosphate + Thr-tRNA(Thr)  (cytoplasm)
   Genes: THS1

23. tryptophanyl-tRNA synthetase, EC 6.1.1.2
   ATP + tRNA(Trp), cytoplasmic + L-tryptophan -> AMP + diphosphate + Trp-tRNA(Trp)  (cytoplasm)
   Genes: WRS1

24. tryptophanyl-tRNA synthetase, EC 6.1.1.2
   ATP + tRNA(Trp), cytoplasmic + L-tryptophan -> AMP + diphosphate + Trp-tRNA(Trp)  (mitochondrion)
   Genes: MSW1

25. tyrosyl-tRNA synthetase, EC 6.1.1.1
   ATP + tRNA(Tyr), cytoplasmic + L-tyrosine -> AMP + diphosphate + Tyr-tRNA(Tyr)  (cytoplasm)
   Genes: TYS1

26. tyrosyl-tRNA synthetase, EC 6.1.1.1
   ATP + tRNA(Tyr), cytoplasmic + L-tyrosine -> AMP + diphosphate + Tyr-tRNA(Tyr)  (mitochondrion)
   Genes: MSY1

27. valyl-tRNA synthetase, EC 6.1.1.9
   ATP + tRNA(Val), cytoplasmic + L-valine -> AMP + diphosphate + Val-tRNA(Val)  (cytoplasm)
   Genes: VAS1

28. valyl-tRNA synthetase, EC 6.1.1.9
   ATP + tRNA(Val), cytoplasmic + L-valine -> AMP + diphosphate + Val-tRNA(Val)  (mitochondrion)
   Genes: VAS1

Genes: ALA1, YDR341C, DED81, SLM5, DPS1, YNL247W, GLN4, GRS1, HTS1, ILS1, ISM1, CDC60, KRS1, FMT1, MES1, MSM1, FRS2, FRS1, MSF1, YHR020W, SES1, DIA4, THS1, WRS1, MSW1, TYS1, MSY1, VAS1

Subsystem: tRNA charging